One subsystem of output_orthofinder_from_HS (PaulineGHG/aucomana), a genome-scale metabolic model of an organism or community that the file does not name: 7 reactions and 18 genes.

- (S)-dihydroorotate + H2O ⇌ H+ + N-carbamoyl-L-aspartate in the cytosol. dihydroorotase, homodimeric type, encoded by SF1068.
- L-aspartate + carbamoyl phosphate ⇌ H+ + phosphate + N-carbamoyl-L-aspartate in the cytosol. aspartate carbamoyltransferase, encoded by (SF4246) or (SF4245).
- L-glutamine + H2O → L-glutamate + ammonium in the cytosol. glutaminase, encoded by (SF2087) or (SF0029) or (SF2553) or (SF2795) or (SF0619) or (SF2085) or (SF0030) or (SF3252) or (SF0430) or (SF1569) or (SF3253).
- orotidine 5'-phosphate + diphosphate ⇌ 5-phospho-α-D-ribose 1-diphosphate + orotate in the cytosol. orotate phosphoribosyltransferase, encoded by SF3681.
- H+ + orotidine 5'-phosphate → CO2 + UMP in the cytosol. orotidine 5'-phosphate decarboxylase, encoded by (SF1285) or (SF4351).
- 2 ATP + hydrogencarbonate + ammonium → 2 ADP + phosphate + carbamoyl phosphate + 2 H+ in the cytosol. carbamoyl-phosphate synthase, encoded by (SF0029) or (SF0030).
- fumarate + (S)-dihydroorotate → orotate + succinate in the cytosol. dihydroorotate oxidase, encoded by (SF0946) or (SF1068).

Genes: SF4246, SF4245, SF1068, SF2087, SF0029, SF2553, SF2795, SF0619, SF2085, SF0030, SF3252, SF0430, SF1569, SF3253, SF3681, SF1285, SF4351, SF0946

Subsystem: UMP biosynthesis II